One subsystem of Limosilactobacillus reuteri KUB-AC5 GSMM (r-kasidit/synbio-tutorial), a genome-scale metabolic model of Limosilactobacillus reuteri: 12 reactions and 16 genes.

1. a-galactosidase (melibiose), EC 3.2.1.20, 3.2.1.22
   H2O + Melibiose -> D-Galactose + D-Glucose  (cytosol)
   Genes: AC5u0009GL000933 or AC5u0009GL001744

2. aldose 1-epimerase, EC 5.1.3.3
   D-Galactose <-> alpha-D galactose  (cytosol)
   Genes: AC5u0009GL001430

3. galactokinase, EC 2.7.1.6
   alpha-D galactose + ATP -> ADP + alpha-D-Galactose 1-phosphate + H+  (cytosol)
   Genes: AC5u0009GL002028

4. galactose-1-phosphate uridylyltransferase, EC 2.7.7.10, 2.7.7.64
   alpha-D-Galactose 1-phosphate + H+ + UTP <-> Diphosphate + UDPgalactose  (cytosol)
   Genes: AC5u0009GL002027

5. UDPglucose 4-epimerase, EC 5.1.3.2
   UDPglucose <-> UDPgalactose  (cytosol)
   Genes: AC5u0009GL000772

6. UDPgalactopyranose mutase, EC 5.4.99.9
   UDPgalactose -> UDP-D-galacto-1,4-furanose  (cytosol)
   Genes: AC5u0009GL001427 or AC5u0009GL001456

7. Galactokinase, EC 2.7.1.6
   ATP + D-Galactose -> ADP + alpha-D-Galactose 1-phosphate + H+  (cytosol)
   Genes: AC5u0009GL002028

8. UTP-glucose-1-phosphate uridylyltransferase, EC 2.7.7.64, 2.7.7.9
   D-Glucose 1-phosphate + H+ + UTP <-> Diphosphate + UDPglucose  (cytosol)
   Genes: AC5u0009GL000794

9. Undecaprenyl-phosphate glucose phosphotransferase
   Undecaprenyl phosphate + UDPglucose <-> UMP + Undecaprenol-diphosphate-glucose  (cytosol)
   Genes: AC5u0009GL001150 or AC5u0009GL001448 or AC5u0009GL001797

10. beta-galactosidase, EC 3.2.1.108, 3.2.1.23
   H2O + Lactose -> D-Galactose + D-Glucose  (cytosol)
   Genes: AC5u0009GL000721 or AC5u0009GL000722

11. Raffinose galactohydrolase, EC 3.2.1.22
   H2O + Raffinose -> D-Galactose + Sucrose  (cytosol)
   Genes: AC5u0009GL000933 or AC5u0009GL001744

12. Glucose-1-phosphatase, EC 3.1.3.10
   D-Glucose 1-phosphate + H2O -> D-Glucose + Phosphate  (cytosol)
   Genes: AC5u0009GL002089 or AC5u0009GL000581

Genes: AC5u0009GL000933, AC5u0009GL001744, AC5u0009GL000772, AC5u0009GL000794, AC5u0009GL001430, AC5u0009GL000721, AC5u0009GL000722, AC5u0009GL002028, AC5u0009GL002027, AC5u0009GL001427, AC5u0009GL001456, AC5u0009GL002089, AC5u0009GL000581, AC5u0009GL001150, AC5u0009GL001448, AC5u0009GL001797

Subsystem: Galactose metabolism